568703.30 (emmamglass/ProbioticsAndWomensHealth): Galactose metabolism
Organism: Lacticaseibacillus rhamnosus GG
26 reactions and 49 genes.
The model file names no subsystems; reactions are grouped by the subsystem or pathway that their identifiers have in BiGG, VMH, KEGG or MetaCyc, so a group may be only a fragment of its pathway.
Identifiers like lrh:LGG_02005 are KEGG genes, often of other species, which seem to stand in for this genome's matching genes.

1. 4-epimerase (rxn38829_c), EC 5.1.3.2
   UDP-glucose ⇌ UDP-galactose  (cytosol)
   Genes: lrh:LGG_02005 or lrh:LGG_00654

2. UDPglucose:alpha-D-galactose-1-phosphate uridylyltransferase (rxn00701_c), EC 2.7.7.12
   UDP-glucose + D-Galactose 1-phosphate ⇌ UDP-galactose + Glucose-1-phosphate  (cytosol)
   Genes: lrh:LGG_00655

3. UDP-D-galactopyranose furanomutase (rxn00358_c), EC 5.4.99.9
   UDP-galactose ⇌ UDP-D-galacto-1,4-furanose  (cytosol)
   Genes: lrh:LGG_02050

4. Protein-N(pai)-phosphohistidine:sugar N(pai)-phosphotransferase (rxn06934_c), EC 2.7.1.69
   Dulcose + Protein N-pros-phosphohistidine ⇌ Galactitol 1-phosphate + Protein histidine  (cytosol)
   Genes: lrh:LGG_02665 or lrh:LGG_02666 or lrh:LGG_02753 or acac:EYQ97_15200 or lrg:LRHM_0332 or lrh:LGG_02754 or lrh:LGG_00346 or lrh:LGG_02667 or lrh:LGG_00343 or lrh:LGG_02755 or lrh:LGG_02574

5. Protein-N(pai)-phosphohistidine:sugar N(pai)-phosphotransferase (rxn15459_c), EC 2.7.1.69
   beta-Lactose + Protein N-pros-phosphohistidine ⇌ Lactose-6-phosphate + Protein histidine  (cytosol)
   Genes: ssui:T15_0916 or lrh:LGG_00652 or efl:EF62_0868 or spn:SP_1186 or scv:A4G25_04600 or srat:FY406_10210 or ssch:LH95_06740 or eft:M395_00605 or shu:SHYC_03370 or lalw:BTM29_10595 or lrh:LGG_00649 or spat:A0O21_01305 or snm:SP70585_1238 or sga:GALLO_0188

6. Lactose 6-phosphate 6-phosphogalactohydrolase (rxn02332_c), EC 3.2.1.85
   Lactose-6-phosphate + H2O ⇌ beta-D-Glucose + 6-Phospho-D-galactose  (cytosol)
   Genes: lrh:LGG_00651

7. D-Galactose 6-phosphate ketol-isomerase (rxn02318_c), EC 5.3.1.26
   6-Phospho-D-galactose ⇌ D-Tagatose 6-phosphate  (cytosol)
   Genes: lrh:LGG_00667 or lrh:LGG_00666

8. CTP:D-Tagatose 6-phosphate 1-phosphotransferase (rxn32803_c), EC 2.7.1.11
   CTP + D-Tagatose 6-phosphate ⇌ H+ + CDP + D-Tagatose 1,6-biphosphate  (cytosol)
   Genes: lrh:LGG_01374

9. D-Tagatose 1,6-Bisphosphate D-Glyceraldehyde-3-Phosphate-Lyase (Glycerone-Phosphate-Forming) (rxn00787_c), EC 4.1.2.40
   D-Tagatose 1,6-biphosphate ⇌ Glycerone-phosphate + Glyceraldehyde3-phosphate  (cytosol)
   Genes: lrh:LGG_00665 or lrh:LGG_02575

10. ITP:D-Tagatose 6-phosphate 1-phosphotransferase (rxn32571_c), EC 2.7.1.11
   ITP + D-Tagatose 6-phosphate ⇌ H+ + IDP + D-Tagatose 1,6-biphosphate  (cytosol)
   Genes: lrh:LGG_01374

11. UTP:D-Tagatose 6-phosphate 1-phosphotransferase (rxn32492_c), EC 2.7.1.11
   UTP + D-Tagatose 6-phosphate ⇌ UDP + H+ + D-Tagatose 1,6-biphosphate  (cytosol)
   Genes: lrh:LGG_01374

12. ATP:D-tagatose-6-phosphate 1-phosphotransferase (rxn33087_c), EC 2.7.1.11, 2.7.1.144, 2.7.1.56
   ATP + D-Tagatose 6-phosphate ⇌ ADP + H+ + D-Tagatose 1,6-biphosphate  (cytosol)
   Genes: lrh:LGG_01374 or lrh:LGG_00341 or lrh:LGG_00664

13. Lactose galactohydrolase (rxn35560_c), EC 3.2.1.108
   H2O + beta-Lactose ⇌ beta D-Galactose + ALPHA-D-GLUCOSE  (cytosol)
   Genes: lrh:LGG_00470 or alus:STSP2_02529

14. Sucrose Alpha-Glucohydrolase (rxn33488_c), EC 3.2.1.10, 3.2.1.20, 3.2.1.26
   Sucrose + H2O ⇌ D-Fructose + ALPHA-D-GLUCOSE  (cytosol)
   Genes: lrh:LGG_02696 or lhe:lhv_0152 or lcl:LOCK919_2278 or llm:llmg_1869 or lrh:LGG_02107

15. Stachyose Fructohydrolase (rxn33560_c), EC 3.2.1.26
   H2O + Stachyose ⇌ D-Fructose + Manninotriose  (cytosol)
   Genes: lrh:LGG_02107

16. Raffinose Fructohydrolase (rxn31954_c), EC 3.2.1.26
   H2O + Melitose ⇌ D-Fructose + Melibiose  (cytosol)
   Genes: lrh:LGG_02107

17. Melibiose Galactohydrolase (rxn15139_c), EC 3.2.1.22
   Melibiose + H2O ⇌ alpha-D-Galactose + ALPHA-D-GLUCOSE  (cytosol)
   Genes: lrc:LOCK908_2141 or lrh:LGG_01001 or lrh:LGG_02079

18. R06070 (rxn38342_c), EC 3.2.1.-, 3.2.1.22
   Melitose + H2O ⇌ Sucrose + alpha-D-Galactose  (cytosol)
   Genes: lrc:LOCK908_2141 or lrh:LGG_01001 or lrh:LGG_02079

19. R03634 (rxn38341_c), EC 3.2.1.22
   Stachyose + H2O ⇌ Melitose + alpha-D-Galactose  (cytosol)
   Genes: lrc:LOCK908_2141 or lrh:LGG_01001 or lrh:LGG_02079

20. Manninotriose Galactohydrolase (rxn34778_c), EC 3.2.1.22
   Manninotriose + H2O ⇌ Galactose + Melibiose  (cytosol)
   Genes: lrc:LOCK908_2141 or lrh:LGG_01001 or lrh:LGG_02079

21. ATP:D-galactose 1-phosphotransferase (rxn34770_c), EC 2.7.1.6
   ATP + Galactose ⇌ D-Galactose 1-phosphate + ADP + H+  (cytosol)
   Genes: lrh:LGG_00653

22. Galactosylglycerol Galactohydrolase (rxn34772_c), EC 3.2.1.22
   Galactosylglycerol + H2O ⇌ Glycerol + Galactose  (cytosol)
   Genes: lrc:LOCK908_2141 or lrh:LGG_01001 or lrh:LGG_02079

23. Melibiitol Galactohydrolase (rxn34777_c), EC 3.2.1.22
   Melibiitol + H2O ⇌ Galactose + Sorbitol  (cytosol)
   Genes: lrc:LOCK908_2141 or lrh:LGG_01001 or lrh:LGG_02079

24. Epimelibiose Galactohydrolase (rxn34769_c), EC 3.2.1.22
   Epimelibiose + H2O ⇌ D-Mannose + Galactose  (cytosol)
   Genes: lrc:LOCK908_2141 or lrh:LGG_01001 or lrh:LGG_02079

25. 3-O-Alpha-D-Galactosyl-1D-Myo-Inositol Galactohydrolase (rxn34779_c), EC 3.2.1.22
   Galactinol + H2O ⇌ Galactose + L-Inositol  (cytosol)
   Genes: lrc:LOCK908_2141 or lrh:LGG_01001 or lrh:LGG_02079

26. D-Galactonate hydro-lyase (rxn02173_c), EC 4.2.1.6
   D-Galactonate → 2-Dehydro-3-deoxy-D-galactonate + H2O  (cytosol)
   Genes: lrh:LGG_02664

Genes: lrh:LGG_02005, lrh:LGG_00654, lrh:LGG_02696, lhe:lhv_0152, lcl:LOCK919_2278, llm:llmg_1869, lrh:LGG_02107, lrh:LGG_02665, lrh:LGG_02666, lrh:LGG_02753, acac:EYQ97_15200, lrg:LRHM_0332, lrh:LGG_02754, lrh:LGG_00346, lrh:LGG_02667, lrh:LGG_00343, lrh:LGG_02755, lrh:LGG_02574, lrh:LGG_00667, lrh:LGG_00666, lrh:LGG_00651, ssui:T15_0916, lrh:LGG_00652, efl:EF62_0868, spn:SP_1186, scv:A4G25_04600, srat:FY406_10210, ssch:LH95_06740, eft:M395_00605, shu:SHYC_03370, lalw:BTM29_10595, lrh:LGG_00649, spat:A0O21_01305, snm:SP70585_1238, sga:GALLO_0188, lrh:LGG_00470, alus:STSP2_02529, lrh:LGG_00653, lrh:LGG_00655, lrc:LOCK908_2141, lrh:LGG_01001, lrh:LGG_02079, lrh:LGG_00665, lrh:LGG_02575, lrh:LGG_02664, lrh:LGG_01374, lrh:LGG_00341, lrh:LGG_00664, lrh:LGG_02050